v4.1.2 (Halion1/dFBA-Y.lipo): Pyruvate metabolism
Organism: Yarrowia lipolytica
50 reactions and 47 genes.

1. (S)-lactate:ferricytochrome-c 2-oxidoreductase (y000004), EC 1.1.2.3
   (S)-lactate [cytoplasm] + 2 ferricytochrome c [mitochondrion] -> 2 ferrocytochrome c [mitochondrion] + pyruvate [cytoplasm]
   Genes: YALI0E21307g and YALI0D09273g
   Note: Reaction included due to orthology and bidirectional BLAST with S. cerevisiae gene, added by getModelFromHomology, manual curated grRules

2. pyruvate carboxylase (y000958), EC 6.4.1.1
   ATP + bicarbonate + pyruvate -> ADP + H+ + oxaloacetate + phosphate  (cytoplasm)
   Genes: YALI0C24101g or YALI0E07271g
   Note: Reaction included due to bidirectional BLAST with S. cerevisiae gene, added by getModelFromHomology

3. malate dehydrogenase, cytoplasmic (y000714), EC 1.1.1.37
   (S)-malate + NAD <-> H+ + NADH + oxaloacetate  (cytoplasm)
   Genes: YALI0E14190g
   Evidence: PMID 11914276
   Note: Reaction included due to bidirectional BLAST with S. cerevisiae gene, added by getModelFromHomology

4. phosphoenolpyruvate carboxykinase (y000884), EC 4.1.1.49
   ATP + oxaloacetate -> ADP + CO2 + phosphoenolpyruvate  (cytoplasm)
   Genes: YALI0C16995g
   Note: Reaction included due to orthology and bidirectional BLAST with S. cerevisiae gene, added by getModelFromHomology

5. pyruvate kinase (y000962), EC 2.7.1.40
   ADP + H+ + phosphoenolpyruvate -> ATP + pyruvate  (cytoplasm)
   Genes: YALI0F09185g
   Evidence: PMID 6185493
   Note: Reaction included due to orthology and bidirectional BLAST with S. cerevisiae gene, added by getModelFromHomology

6. acetyl-CoA synthetase nuclear (y000114), EC 6.2.1.1
   ATP + CoA + acetate -> acetyl-CoA + AMP + diphosphate  (nucleus)
   Genes: YALI0F05962g
   Evidence: PMID 16857587
   Note: Reaction included due to bidirectional BLAST with S. cerevisiae gene, added by getModelFromHomology

7. homocitrate synthase (y000543), EC 2.3.3.14
   2-oxoglutarate + acetyl-CoA + H2O -> CoA + H+ + homocitrate  (nucleus)
   Genes: YALI0F31075g
   Note: Reaction included due to orthology and bidirectional BLAST with S. cerevisiae gene, added by getModelFromHomology

8. aldehyde dehydrogenase (acetylaldehyde, NAD) (y000174), EC 1.2.1.5
   acetaldehyde + H2O + NAD -> acetate + 2 H+ + NADH  (mitochondrion)
   Genes: YALI0C03025g or YALI0D07942g or YALI0E00264g or YALI0F04444g
   Evidence: PMID 15256563
   Note: Reaction included due to orthology with S. cerevisiae gene, added by getModelFromHomology

9. acetyl-CoA synthetase (y000113), EC 6.2.1.1
   acetate + ATP + CoA -> acetyl-CoA + AMP + diphosphate  (mitochondrion)
   Genes: YALI0F05962g
   Note: Reaction included due to bidirectional BLAST with S. cerevisiae gene, added by getModelFromHomology

10. 2-isopropylmalate synthase (y000025), EC 2.3.3.13
   3-methyl-2-oxobutanoate + acetyl-CoA + H2O -> CoA + H+ + 2-isopropylmalate  (mitochondrion)
   Genes: YALI0B07447g
   Evidence: PMID 6090272
   Note: Reaction included due to bidirectional BLAST with S. cerevisiae gene, added by getModelFromHomology

11. acetyl-CoA C-acetyltransferase (y000104), EC 2.3.1.9
   2 acetyl-CoA -> acetoacetyl-CoA + CoA  (mitochondrion)
   Genes: YALI0B08536g or YALI0E11099g

12. acetyl-Coa carboxylase (y000108), EC 6.3.4.14, 6.4.1.2
   acetyl-CoA + ATP + bicarbonate -> ADP + H+ + phosphate + malonyl-CoA  (mitochondrion)
   Genes: YALI0C11407g
   Evidence: PMID 14761959
   Note: Reaction included due to bidirectional BLAST with S. cerevisiae gene, added by getModelFromHomology

13. acetyl-CoA hydrolase (y000111), EC 3.1.2.1
   acetyl-CoA + H2O -> acetate + CoA + H+  (mitochondrion)
   Genes: YALI0E30965g
   Note: Reaction included due to orthology and bidirectional BLAST with S. cerevisiae gene, added by getModelFromHomology

14. succinyl-CoA:acetate CoA transferase (y004039), EC 3.1.2.1
   acetate + succinyl-CoA <-> acetyl-CoA + succinate  (mitochondrion)
   Genes: YALI0E30965g
   Evidence: PMID 19298859
   Note: Reaction included due to orthology and bidirectional BLAST with S. cerevisiae gene, added by getModelFromHomology

15. homocitrate synthase (y001838), EC 2.3.3.14
   2-oxoglutarate + acetyl-CoA + H2O -> CoA + H+ + homocitrate  (mitochondrion)
   Genes: YALI0F31075g
   Note: Reaction included due to orthology and bidirectional BLAST with S. cerevisiae gene, added by getModelFromHomology

16. aldehyde dehydrogenase (acetylaldehyde, NADP) (y000175), EC 1.2.1.5
   acetaldehyde + H2O + NADP(+) -> acetate + 2 H+ + NADPH  (mitochondrion)
   Genes: YALI0C03025g or YALI0D07942g or YALI0E00264g or YALI0F04444g
   Evidence: PMID 15256563
   Note: Reaction included due to orthology with S. cerevisiae gene, added by getModelFromHomology

17. aldehyde dehydrogenase (indole-3-acetaldehyde, NAD) (y000176), EC 1.2.1.5
   H2O + indol-3-ylacetaldehyde + NAD -> 2 H+ + indole-3-acetate + NADH  (mitochondrion)
   Genes: YALI0C03025g or YALI0D07942g or YALI0E00264g or YALI0F04444g
   Note: Reaction included due to orthology with S. cerevisiae gene, added by getModelFromHomology

18. aldehyde dehydrogenase (indole-3-acetaldehyde, NADP) (y000178), EC 1.2.1.5
   H2O + indol-3-ylacetaldehyde + NADP(+) -> 2 H+ + indole-3-acetate + NADPH  (mitochondrion)
   Genes: YALI0C03025g or YALI0D07942g or YALI0E00264g or YALI0F04444g
   Evidence: PMID 9675847
   Note: Reaction included due to orthology with S. cerevisiae gene, added by getModelFromHomology

19. Aminobutyraldehyde dehydrogenase (y000201), EC 1.2.1.5
   4-aminobutanal + H2O + NAD -> gamma-aminobutyrate + 2 H+ + NADH  (mitochondrion)
   Genes: YALI0C03025g or YALI0D07942g or YALI0E00264g or YALI0F04444g

20. fumarase (y000451), EC 4.2.1.2
   fumarate + H2O <-> (S)-malate  (mitochondrion)
   Genes: YALI0C06776g
   Evidence: PMID 9627400
   Note: Reaction included due to orthology and bidirectional BLAST with S. cerevisiae gene, added by getModelFromHomology

21. malate dehydrogenase (y000713), EC 1.1.1.37
   (S)-malate + NAD <-> H+ + NADH + oxaloacetate  (mitochondrion)
   Genes: YALI0D16753g or YALI0E14190g
   Evidence: PMID 9175438

22. malic enzyme (NAD) (y000718), EC 1.1.1.38
   (S)-malate + NAD -> CO2 + NADH + pyruvate  (mitochondrion)
   Genes: YALI0E18634g
   Evidence: PMID 9603875, 15491864, 22851014
   Note: Reaction included due to orthology and bidirectional BLAST with S. cerevisiae gene, added by getModelFromHomology

23. pyruvate dehydrogenase (y000961), EC 1.2.4.1, 1.8.1.4, 2.3.1.12
   CoA + NAD + pyruvate -> acetyl-CoA + CO2 + NADH  (mitochondrion)
   Genes: YALI0E27005g and YALI0F20702g and YALI0D20768g and YALI0B09845g and YALI0D23683g
   Evidence: PMID 8433986
   Note: Reaction included due to orthology and bidirectional BLAST with S. cerevisiae gene, added by getModelFromHomology, manual curated grRules

24. malic enzyme (NADP) (y000719), EC 1.1.1.38
   (S)-malate + NADP(+) -> CO2 + NADPH + pyruvate  (mitochondrion)
   Genes: YALI0E18634g
   Evidence: PMID 9603875, 15491864, 22851014
   Note: Reaction included due to orthology and bidirectional BLAST with S. cerevisiae gene, added by getModelFromHomology

25. fumarase, cytoplasmic (y000452), EC 4.2.1.2
   fumarate + H2O <-> (S)-malate  (cytoplasm)
   Genes: YALI0C06776g
   Evidence: PMID 11585823, 20231875
   Note: Reaction included due to orthology and bidirectional BLAST with S. cerevisiae gene, added by getModelFromHomology

26. glycine cleavage system (y000501), EC 1.4.4.2, 1.8.1.4, 2.1.2.10
   L-glycine + NAD + THF -> 5,10-methylenetetrahydrofolate + ammonium + CO2 + NADH  (mitochondrion)
   Genes: YALI0E00242g and YALI0F02849g and YALI0D20768g and YALI0A09856g
   Note: Reaction included due to orthology and bidirectional BLAST with S. cerevisiae gene, added by getModelFromHomology, manual curated grRules

27. hydroxyacylglutathione hydrolase (y000554), EC 3.1.2.6
   (R)-S-lactoylglutathione + H2O -> (R)-lactate + glutathione + H+  (mitochondrion)
   Genes: YALI0D06974g
   Note: Reaction included due to orthology and bidirectional BLAST with S. cerevisiae gene, added by getModelFromHomology

28. (R)-lactate:ferricytochrome-c 2-oxidoreductase (y000002), EC 1.1.2.4, 1.1.99.-
   (R)-lactate + 2 ferricytochrome c -> 2 ferrocytochrome c + pyruvate  (mitochondrion)
   Genes: (YALI0C06446g and YALI0D09273g) or (YALI0E03212g and YALI0D09273g)
   Note: Reaction included due to orthology and bidirectional BLAST with S. cerevisiae gene, added by getModelFromHomology, manual curated grRules

29. L-lactaldehyde:NADP+ 1-oxidoreductase (y000688), EC 1.1.1.-, 1.1.1.21, 1.1.1.265, 1.1.1.283
   H+ + methylglyoxal + NADPH -> (S)-lactaldehyde + NADP(+)  (cytoplasm)
   Genes: YALI0B08052g or YALI0C20251g or YALI0D07062g or YALI0D07634g or YALI0D08778g or YALI0D11616g or YALI0D12386g or YALI0F09097g or YALI0F24937g
   Evidence: PMID 12722185

30. aldehyde dehydrogenase (acetaldehyde, NADP) (y000173), EC 1.2.1.4
   acetaldehyde + H2O + NADP(+) -> acetate + 2 H+ + NADPH  (cytoplasm)
   Genes: YALI0C03025g or YALI0D07942g or YALI0E00264g or YALI0F04444g
   Evidence: PMID 15256563
   Note: Reaction included due to orthology with S. cerevisiae gene, added by getModelFromHomology

31. acetyl-CoA synthetase (y000112), EC 6.2.1.1
   acetate + ATP + CoA -> acetyl-CoA + AMP + diphosphate  (cytoplasm)
   Genes: YALI0F05962g
   Evidence: PMID 8910545
   Note: Reaction included due to bidirectional BLAST with S. cerevisiae gene, added by getModelFromHomology

32. 2-isopropylmalate synthase (y000024), EC 2.3.3.13
   3-methyl-2-oxobutanoate + acetyl-CoA + H2O -> 2-isopropylmalate + CoA + H+  (cytoplasm)
   Genes: YALI0B07447g
   Evidence: PMID 6090272
   Note: Reaction included due to bidirectional BLAST with S. cerevisiae gene, added by getModelFromHomology

33. acetyl-CoA C-acetyltransferase (y000103), EC 2.3.1.9
   2 acetyl-CoA -> acetoacetyl-CoA + CoA  (cytoplasm)
   Genes: YALI0B08536g or YALI0E11099g

34. acetyl-CoA carboxylase, reaction (y000109), EC 6.3.4.14
   acetyl-CoA + ATP + bicarbonate -> ADP + H+ + malonyl-CoA + phosphate  (cytoplasm)
   Genes: YALI0E30591g and YALI0C11407g
   Note: Reaction included due to orthology and bidirectional BLAST with S. cerevisiae gene, added by getModelFromHomology

35. malate synthase (y000716), EC 2.3.3.9
   acetyl-CoA + glyoxylate + H2O -> (S)-malate + CoA + H+  (cytoplasm)
   Genes: YALI0D19140g or YALI0E15708g

36. aldehyde dehydrogenase (indole-3-acetaldehyde, NADP) (y000177), EC 1.2.1.4
   H2O + indol-3-ylacetaldehyde + NADP(+) -> 2 H+ + indole-3-acetate + NADPH  (cytoplasm)
   Genes: YALI0C03025g or YALI0D07942g or YALI0E00264g or YALI0F04444g
   Note: Reaction included due to orthology with S. cerevisiae gene, added by getModelFromHomology

37. malate synthase (y000717), EC 2.3.3.9
   acetyl-CoA + glyoxylate + H2O -> (S)-malate + CoA + H+  (peroxisome)
   Genes: YALI0D19140g or YALI0E15708g
   Evidence: PMID 11846793

38. malate dehydrogenase, peroxisomal (y000715), EC 1.1.1.37
   (S)-malate + NAD <-> H+ + NADH + oxaloacetate  (peroxisome)
   Genes: YALI0D16753g or YALI0E14190g
   Evidence: PMID 9175438
   Note: Reaction included due to bidirectional BLAST with S. cerevisiae gene, added by getModelFromHomology

39. tetrahydrofolate aminomethyltransferase (y001030), EC 1.4.4.2, 1.8.1.4, 2.1.2.10
   5,10-methenyl-THF + H2O -> 5-formyltetrahydrofolic acid + H+  (mitochondrion)
   Genes: YALI0E00242g and YALI0F02849g and YALI0D20768g and YALI0A09856g
   Note: Reaction included due to orthology and bidirectional BLAST with S. cerevisiae gene, added by getModelFromHomology, manual curated grRules

40. (R)-lactate:ferricytochrome-c 2-oxidoreductase (y000001), EC 1.1.2.4, 1.1.99.-
   (R)-lactate [cytoplasm] + 2 ferricytochrome c [mitochondrion] -> 2 ferrocytochrome c [mitochondrion] + pyruvate [cytoplasm]
   Genes: (YALI0C06446g and YALI0D09273g) or (YALI0E03212g and YALI0D09273g)
   Note: Reaction included due to orthology and bidirectional BLAST with S. cerevisiae gene, added by getModelFromHomology, manual curated grRules

41. glycine-cleavage complex (lipoamide) (y000504), EC 1.4.4.2, 1.8.1.4, 2.1.2.10
   H+ + L-glycine + lipoamide -> CO2 + S(8)-aminomethyldihydrolipoamide  (mitochondrion)
   Genes: YALI0E00242g and YALI0F02849g and YALI0D20768g and YALI0A09856g
   Note: Reaction included due to orthology and bidirectional BLAST with S. cerevisiae gene, added by getModelFromHomology, manual curated grRules

42. glycine-cleavage system (lipoamide) (y000509), EC 1.4.4.2, 1.8.1.4, 2.1.2.10
   S(8)-aminomethyldihydrolipoamide + THF -> 5,10-methylenetetrahydrofolate + ammonium + dihydrolipoamide  (mitochondrion)
   Genes: YALI0E00242g and YALI0F02849g and YALI0D20768g and YALI0A09856g
   Note: Reaction included due to orthology and bidirectional BLAST with S. cerevisiae gene, added by getModelFromHomology, manual curated grRules

43. glycine-cleavage complex (lipoamide) (y000505), EC 1.2.4.2, 1.4.4.2, 1.8.1.4, 2.1.2.10, 2.3.1.61
   dihydrolipoamide + NAD -> H+ + lipoamide + NADH  (mitochondrion)
   Genes: YALI0E00242g and YALI0F02849g and YALI0D20768g and YALI0A09856g
   Note: Reaction included due to orthology and bidirectional BLAST with S. cerevisiae gene, added by getModelFromHomology, manual curated grRules

44. oxoglutarate dehydrogenase (lipoamide) (y000832), EC 1.2.4.2, 1.8.1.4, 2.3.1.61
   2-oxoglutarate + H+ + lipoamide -> CO2 + S(8)-succinyldihydrolipoamide  (mitochondrion)
   Genes: YALI0E16929g and YALI0D20768g and YALI0E33517g
   Evidence: PMID 10224250
   Note: Reaction included due to bidirectional BLAST with S. cerevisiae gene, added by getModelFromHomology

45. oxoglutarate dehydrogenase (dihydrolipoamide S-succinyltransferase) (y000831), EC 1.2.4.2, 1.8.1.4, 2.3.1.61
   CoA + S(8)-succinyldihydrolipoamide -> dihydrolipoamide + succinyl-CoA  (mitochondrion)
   Genes: YALI0E16929g and YALI0D20768g and YALI0E33517g
   Evidence: PMID 2178788
   Note: Reaction included due to bidirectional BLAST with S. cerevisiae gene, added by getModelFromHomology

46. glycine-cleavage complex (lipoylprotein) (y000506), EC 1.4.4.2, 1.8.1.4, 2.1.2.10
   H+ + L-glycine + lipoylprotein -> CO2 + S(8)-aminomethyldihydrolipoylprotein  (mitochondrion)
   Genes: YALI0E00242g and YALI0F02849g and YALI0D20768g and YALI0A09856g
   Note: Reaction included due to orthology and bidirectional BLAST with S. cerevisiae gene, added by getModelFromHomology, manual curated grRules

47. glycine-cleavage complex (lipoylprotein) (y000507), EC 1.4.4.2, 1.8.1.4, 2.1.2.10
   S(8)-aminomethyldihydrolipoylprotein + THF -> 5,10-methylenetetrahydrofolate + ammonium + dihydrolipoylprotein  (mitochondrion)
   Genes: YALI0E00242g and YALI0F02849g and YALI0D20768g and YALI0A09856g
   Note: Reaction included due to orthology and bidirectional BLAST with S. cerevisiae gene, added by getModelFromHomology, manual curated grRules

48. glycine-cleavage complex (lipoylprotein) (y000508), EC 1.4.4.2, 1.8.1.4, 2.1.2.10
   dihydrolipoylprotein + NAD -> H+ + lipoylprotein + NADH  (mitochondrion)
   Genes: YALI0E00242g and YALI0F02849g and YALI0D20768g and YALI0A09856g
   Note: Reaction included due to orthology and bidirectional BLAST with S. cerevisiae gene, added by getModelFromHomology, manual curated grRules

49. hydroxyacylglutathione hydrolase (y000553), EC 3.1.2.6
   (R)-S-lactoylglutathione + H2O -> (R)-lactate + glutathione + H+  (cytoplasm)
   Genes: YALI0D06974g
   Note: Reaction included due to orthology and bidirectional BLAST with S. cerevisiae gene, added by getModelFromHomology

50. lactoylglutathione lyase (y000697), EC 4.4.1.5
   glutathione + methylglyoxal -> (R)-S-lactoylglutathione  (cytoplasm)
   Genes: YALI0E24057g
   Note: Reaction included due to orthology and bidirectional BLAST with S. cerevisiae gene, added by getModelFromHomology

Genes: YALI0C06446g, YALI0D09273g, YALI0E03212g, YALI0E21307g, YALI0B07447g, YALI0B08536g, YALI0E11099g, YALI0C11407g, YALI0E30591g, YALI0E30965g, YALI0F05962g, YALI0C03025g, YALI0D07942g, YALI0E00264g, YALI0F04444g, YALI0C06776g, YALI0E00242g, YALI0F02849g, YALI0D20768g, YALI0A09856g, YALI0F31075g, YALI0D06974g, YALI0B08052g, YALI0C20251g, YALI0D07062g, YALI0D07634g, YALI0D08778g, YALI0D11616g, YALI0D12386g, YALI0F09097g, YALI0F24937g, YALI0E24057g, YALI0D16753g, YALI0E14190g, YALI0D19140g, YALI0E15708g, YALI0E18634g, YALI0E16929g, YALI0E33517g, YALI0C16995g, YALI0C24101g, YALI0E07271g, YALI0E27005g, YALI0F20702g, YALI0B09845g, YALI0D23683g, YALI0F09185g